# Microbial metabolism in diverse environments - Flavobacterium galactosidilyticum
KEGG pathway fgc01120
Organism: Flavobacterium galactosidilyticum (Prokaryotes > Bacteria > Bacteroidota > Flavobacterium)
Genes are placed on KEGG's reference pathway by orthology. The organism may not use every step.
Class: Pathway map

[Pentose phosphate pathway, non-oxidative phase, fructose-6P => ribose-5P (module M00007, complete in this genome)]
1. D-Fructose 6-phosphate + D-Glyceraldehyde 3-phosphate <=> D-Erythrose 4-phosphate + D-Xylulose 5-phosphate (R01067, EC 2.2.1.1). Catalysed by transketolase: LNP27_14105, LNP27_14110.
2. D-Erythrose 4-phosphate + D-Fructose 6-phosphate <=> Sedoheptulose 7-phosphate + D-Glyceraldehyde 3-phosphate. Sedoheptulose 7-phosphate + D-Glyceraldehyde 3-phosphate <=> D-Erythrose 4-phosphate + D-Fructose 6-phosphate (R08575, EC 2.2.1.2). Catalysed by transaldolase: fsa (LNP27_10630).
3. Sedoheptulose 7-phosphate + D-Glyceraldehyde 3-phosphate <=> D-Ribose 5-phosphate + D-Xylulose 5-phosphate (R01641, EC 2.2.1.1). Catalysed by transketolase: LNP27_14105, LNP27_14110.
4. D-Xylulose 5-phosphate <=> D-Ribulose 5-phosphate. D-Ribulose 5-phosphate <=> D-Xylulose 5-phosphate (R01529, EC 5.1.3.1). Catalysed by ribulose-phosphate 3-epimerase: rpe (LNP27_06645).
5. D-Ribulose 5-phosphate <=> D-Ribose 5-phosphate. D-Ribose 5-phosphate <=> D-Ribulose 5-phosphate (R01056, EC 5.3.1.6). Catalysed by ribose 5-phosphate isomerase B: rpiB (LNP27_03845).

[Phosphate acetyltransferase-acetate kinase pathway, acetyl-CoA => acetate (module M00579, complete in this genome)]
1. Acetyl-CoA <=> Acetyl phosphate. Acetyl-CoA + Orthophosphate <=> CoA + Acetyl phosphate (R00230, EC 2.3.1.8). Catalysed by phosphate acetyltransferase: pta (LNP27_12700).
2. Acetyl phosphate <=> Acetate. ATP + Acetate <=> ADP + Acetyl phosphate (R00315, EC 2.7.2.1). Catalysed by acetate kinase: LNP27_12695.

[CAM (Crassulacean acid metabolism), dark (module M00168, complete in this genome)]
1. Phosphoenolpyruvate + CO2 <=> Oxaloacetate. Orthophosphate + Oxaloacetate <=> H2O + Phosphoenolpyruvate + CO2 (R00345, EC 4.1.1.31). Catalysed by phosphoenolpyruvate carboxylase: LNP27_11400.
2. Oxaloacetate <=> (S)-Malate. (S)-Malate + NAD+ <=> Oxaloacetate + NADH + H+ (R00342, EC 1.1.1.37). Catalysed by malate dehydrogenase: mdh (LNP27_00220).

[Reductive pentose phosphate cycle (Calvin cycle) (module M00165, partly present)]
1. CO2 + D-Ribulose 1,5-bisphosphate <=> 3-Phospho-D-glycerate. Reaction R00024. No gene is listed for this step.
2. 3-Phospho-D-glycerate <=> 3-Phospho-D-glyceroyl phosphate. ATP + 3-Phospho-D-glycerate <=> ADP + 3-Phospho-D-glyceroyl phosphate (R01512, EC 2.7.2.3). Catalysed by phosphoglycerate kinase: LNP27_04020.
3. 3-Phospho-D-glyceroyl phosphate <=> D-Glyceraldehyde 3-phosphate. D-Glyceraldehyde 3-phosphate + Orthophosphate + NAD+ <=> 3-Phospho-D-glyceroyl phosphate + NADH + H+ (R01061, EC 1.2.1.12). Catalysed by glyceraldehyde 3-phosphate dehydrogenase (phosphorylating): LNP27_00520, gap (LNP27_12810), gap (LNP27_14850).
4. D-Glyceraldehyde 3-phosphate <=> Glycerone phosphate (R01015, EC 5.3.1.1). Catalysed by triosephosphate isomerase (TIM): tpiA (LNP27_12600).
5. D-Glyceraldehyde 3-phosphate + Glycerone phosphate <=> D-Fructose 1,6-bisphosphate. D-Fructose 1,6-bisphosphate <=> Glycerone phosphate + D-Glyceraldehyde 3-phosphate (R01068, EC 4.1.2.13). Catalysed by fructose-bisphosphate aldolase, class II: fbaA (LNP27_02195).
6. D-Fructose 1,6-bisphosphate <=> D-Fructose 6-phosphate. D-Fructose 1,6-bisphosphate + H2O <=> D-Fructose 6-phosphate + Orthophosphate (R00762, EC 3.1.3.11). Catalysed by fructose-1,6-bisphosphatase I: fbp (LNP27_05575).
7. D-Fructose 6-phosphate + D-Glyceraldehyde 3-phosphate <=> D-Erythrose 4-phosphate + D-Xylulose 5-phosphate. Reaction R01067 (LNP27_14105, LNP27_14110), as in step 1 of module M00007.
8. D-Erythrose 4-phosphate + Glycerone phosphate <=> Sedoheptulose 1,7-bisphosphate. Sedoheptulose 1,7-bisphosphate <=> Glycerone phosphate + D-Erythrose 4-phosphate (R01829, EC 4.1.2.13). Catalysed by fructose-bisphosphate aldolase, class II: fbaA.
9. From the product of step 7: D-Erythrose 4-phosphate + D-Fructose 6-phosphate <=> Sedoheptulose 7-phosphate + D-Glyceraldehyde 3-phosphate. Reaction R08575 (fsa), as in step 2 of module M00007.
10. From the product of step 8: Sedoheptulose 1,7-bisphosphate <=> Sedoheptulose 7-phosphate. Reaction R01845. No gene is listed for this step.
11. Sedoheptulose 7-phosphate + D-Glyceraldehyde 3-phosphate <=> D-Ribose 5-phosphate + D-Xylulose 5-phosphate. Reaction R01641 (LNP27_14105, LNP27_14110), as in step 3 of module M00007.
12. D-Ribose 5-phosphate <=> D-Ribulose 5-phosphate. Reaction R01056 (rpiB), as in step 5 of module M00007.
13. From the product of step 11: D-Xylulose 5-phosphate <=> D-Ribulose 5-phosphate. Reaction R01529 (rpe), as in step 4 of module M00007.
14. D-Ribulose 5-phosphate <=> D-Ribulose 1,5-bisphosphate. Reaction R01523. No gene is listed for this step.

[Pentose phosphate pathway (Pentose phosphate cycle) (module M00004, partly present)]
1. beta-D-Glucose 6-phosphate <=> D-Glucono-1,5-lactone 6-phosphate. Reaction R02736 or R10907. No gene is listed for this step.
2. D-Glucono-1,5-lactone 6-phosphate <=> 6-Phospho-D-gluconate. D-Glucono-1,5-lactone 6-phosphate + H2O <=> 6-Phospho-D-gluconate (R02035, EC 3.1.1.31). Catalysed by 6-phosphogluconolactonase: LNP27_13485.
3. 6-Phospho-D-gluconate <=> D-Ribulose 5-phosphate. Reaction R01528 or R10221. No gene is listed for this step.
4. D-Ribulose 5-phosphate <=> D-Xylulose 5-phosphate. Reaction R01529 (rpe), as in step 4 of module M00007.
5. From the product of step 3: D-Ribulose 5-phosphate <=> D-Ribose 5-phosphate. Reaction R01056 (rpiB), as in step 5 of module M00007.
6. D-Ribose 5-phosphate + D-Xylulose 5-phosphate <=> Sedoheptulose 7-phosphate + D-Glyceraldehyde 3-phosphate. Reaction R01641 (LNP27_14105, LNP27_14110), as in step 3 of module M00007.
7. Sedoheptulose 7-phosphate + D-Glyceraldehyde 3-phosphate <=> D-Erythrose 4-phosphate + D-Fructose 6-phosphate. Reaction R08575 (fsa), as in step 2 of module M00007.
8. D-Erythrose 4-phosphate + D-Xylulose 5-phosphate <=> D-Fructose 6-phosphate + D-Glyceraldehyde 3-phosphate. Reaction R01067 (LNP27_14105, LNP27_14110), as in step 1 of module M00007.
9. D-Fructose 6-phosphate <=> alpha-D-Glucose 6-phosphate. alpha-D-Glucose 6-phosphate <=> D-Fructose 6-phosphate (R13199, EC 5.3.1.9). Catalysed by glucose-6-phosphate isomerase: pgi (LNP27_04695).
10. alpha-D-Glucose 6-phosphate <=> beta-D-Glucose 6-phosphate (R02739, EC 5.3.1.9). Catalysed by glucose-6-phosphate isomerase: pgi.

[Reductive citrate cycle (Arnon-Buchanan cycle) (module M00173, partly present)]
1. Acetyl-CoA <=> Pyruvate. Reaction R01196 or R10866. No gene is listed for this step.
2. Pyruvate <=> Phosphoenolpyruvate. Reaction R00199 or R00206. No gene is listed for this step.
3. Phosphoenolpyruvate <=> Oxaloacetate. Reaction R00345 (LNP27_11400), as in step 1 of module M00168.
4. Oxaloacetate <=> (S)-Malate. Reaction R00342 (mdh), as in step 2 of module M00168.
5. (S)-Malate <=> Fumarate. (S)-Malate <=> Fumarate + H2O (R01082, EC 4.2.1.2). Catalysed by fumarate hydratase, class II: fumC (LNP27_13095).
6. Fumarate <=> Succinate. Quinone + Succinate <=> Hydroquinone + Fumarate (R02164, EC 1.3.5.1). Catalysed by succinate dehydrogenase flavoprotein subunit: LNP27_03025; succinate dehydrogenase iron-sulfur subunit: LNP27_03020; succinate dehydrogenase cytochrome b subunit: LNP27_03030.
7. Succinate <=> Succinyl-CoA. ATP + Succinate + CoA <=> ADP + Orthophosphate + Succinyl-CoA (R00405, EC 6.2.1.5). Catalysed by succinyl-CoA synthetase alpha subunit: sucD (LNP27_11895); succinyl-CoA synthetase beta subunit: sucC (LNP27_13695).
8. Succinyl-CoA <=> 2-Oxoglutarate. Reaction R01197. No gene is listed for this step.
9. 2-Oxoglutarate <=> Isocitrate. Isocitrate + NADP+ <=> 2-Oxoglutarate + CO2 + NADPH + H+ (R00267, EC 1.1.1.42). Catalysed by isocitrate dehydrogenase: LNP27_13615.
10. Isocitrate <=> cis-Aconitate. Isocitrate <=> cis-Aconitate + H2O (R01900, EC 4.2.1.3). Catalysed by aconitate hydratase 2 / 2-methylisocitrate dehydratase: LNP27_00555; aconitate hydratase A / 2-methylisocitrate dehydratase: LNP27_00550.
11. cis-Aconitate <=> Citrate. Citrate <=> cis-Aconitate + H2O (R01325, EC 4.2.1.3). Catalysed by aconitate hydratase 2 / 2-methylisocitrate dehydratase: LNP27_00555; aconitate hydratase A / 2-methylisocitrate dehydratase: LNP27_00550.
12. Citrate <=> (3S)-Citryl-CoA. Reaction R01322. No gene is listed for this step.
13. (3S)-Citryl-CoA <=> Oxaloacetate + Acetyl-CoA. Reaction R00354. No gene is listed for this step.

[Methylcitrate cycle (module M00982, partly present)]
1. Oxaloacetate + Propanoyl-CoA <=> 2-Methylcitrate. Reaction R00931. No gene is listed for this step.
2. 2-Methylcitrate <=> 2-Methyl-trans-aconitate. Reaction R11263. No gene is listed for this step.
3. 2-Methyl-trans-aconitate <=> (Z)-But-2-ene-1,2,3-tricarboxylate. Reaction R11264. No gene is listed for this step.
4. (Z)-But-2-ene-1,2,3-tricarboxylate <=> (2S,3R)-3-Hydroxybutane-1,2,3-tricarboxylate. (2S,3R)-3-Hydroxybutane-1,2,3-tricarboxylate <=> (Z)-But-2-ene-1,2,3-tricarboxylate + H2O (R04425, EC 4.2.1.99). Catalysed by aconitate hydratase 2 / 2-methylisocitrate dehydratase: LNP27_00555; aconitate hydratase A / 2-methylisocitrate dehydratase: LNP27_00550.
5. (2S,3R)-3-Hydroxybutane-1,2,3-tricarboxylate <=> Succinate. (2S,3R)-3-Hydroxybutane-1,2,3-tricarboxylate <=> Pyruvate + Succinate (R00409, EC 4.1.3.30). Catalysed by isocitrate/methylisocitrate lyase: aceA (LNP27_03050).
6. Succinate <=> Fumarate. Reaction R02164 (LNP27_03025, LNP27_03020, LNP27_03030), as in step 6 of module M00173.
7. Fumarate <=> (S)-Malate. Reaction R01082 (fumC), as in step 5 of module M00173.
8. (S)-Malate <=> Oxaloacetate. Reaction R00342 (mdh), as in step 2 of module M00168. Alternatively: (S)-Malate + Quinone <=> Oxaloacetate + Hydroquinone (R00361, EC 1.1.5.4). Catalysed by malate dehydrogenase (quinone): LNP27_07815.

[Denitrification, nitrate => nitrogen (module M00529, partly present)]
1. Nitrate <=> Nitrite. Reaction R00798. No gene is listed for this step.
2. Nitrite <=> Nitric oxide. Nitric oxide + H2O + Ferricytochrome c <=> Nitrite + Ferrocytochrome c + H+ (R00783, EC 1.7.2.1). Catalysed by nitrite reductase (NO-forming): nirK (LNP27_07295). Alternatively: Nitric oxide + H2O + Oxidized azurin <=> Nitrite + Reduced azurin + H+ (R00785, EC 1.7.2.1). Catalysed by nitrite reductase (NO-forming): nirK.
3. Nitric oxide <=> Nitrous oxide. 2 Nitric oxide + 2 Ferrocytochrome c + 2 H+ <=> Nitrous oxide + 2 Ferricytochrome c + H2O (R00294, EC 1.7.2.5). Catalysed by nitric oxide reductase subunit C: LNP27_07330; nitric oxide reductase subunit B: LNP27_07325.
4. Nitrous oxide <=> Nitrogen. Reaction R02804. No gene is listed for this step.

[Further reactions]
  Acetyl-CoA <=> Malonyl-CoA. ATP + Acetyl-CoA + HCO3- <=> ADP + Orthophosphate + Malonyl-CoA (R00742, EC 6.4.1.2). Catalysed by acetyl-CoA carboxylase, biotin carboxylase subunit: accC (LNP27_05210), accC (LNP27_07540); acetyl-CoA carboxylase carboxyl transferase subunit alpha: LNP27_14040; acetyl-CoA carboxylase carboxyl transferase subunit beta: accD (LNP27_02200); acetyl-CoA carboxylase biotin carboxyl carrier protein: accB (LNP27_05205).
  Propanoyl-CoA <=> (S)-Methylmalonyl-CoA. ATP + Propanoyl-CoA + HCO3- <=> ADP + Orthophosphate + (S)-Methylmalonyl-CoA (R01859, EC 6.4.1.3). Catalysed by propionyl-CoA carboxylase beta subunit: LNP27_07545.
  (S)-Methylmalonyl-CoA <=> (R)-Methylmalonyl-CoA. (R)-Methylmalonyl-CoA <=> (S)-Methylmalonyl-CoA (R02765, EC 5.1.99.1). Catalysed by methylmalonyl-CoA/ethylmalonyl-CoA epimerase: mce (LNP27_05125).
  (R)-Methylmalonyl-CoA <=> Succinyl-CoA (R00833, EC 5.4.99.2). Catalysed by methylmalonyl-CoA mutase: LNP27_00055, scpA (LNP27_00060).
  (S)-3-Hydroxybutanoyl-CoA <=> Acetoacetyl-CoA. (S)-3-Hydroxybutanoyl-CoA + NAD+ <=> Acetoacetyl-CoA + NADH + H+ (R01975, EC 1.1.1.35). Catalysed by 3-hydroxyacyl-CoA dehydrogenase: LNP27_08210.
  Acetoacetyl-CoA <=> Acetyl-CoA. 2 Acetyl-CoA <=> CoA + Acetoacetyl-CoA (R00238, EC 2.3.1.16, 2.3.1.9). Catalysed by acetyl-CoA C-acetyltransferase: LNP27_12885; acetyl-CoA acyltransferase: LNP27_08205.
  (2S)-Ethylmalonyl-CoA <=> (2R)-Ethylmalonyl-CoA (R09979, EC 5.1.99.1). Catalysed by methylmalonyl-CoA/ethylmalonyl-CoA epimerase: mce.
  Oxaloacetate + Acetyl-CoA <=> Citrate. Citrate + CoA <=> Acetyl-CoA + H2O + Oxaloacetate (R00351, EC 2.3.3.1). Catalysed by citrate synthase: LNP27_01335.
  Isocitrate <=> Oxalosuccinate. Isocitrate + NADP+ <=> Oxalosuccinate + NADPH + H+ (R01899, EC 1.1.1.42). Catalysed by isocitrate dehydrogenase: LNP27_13615.
  Oxalosuccinate <=> 2-Oxoglutarate. Oxalosuccinate <=> 2-Oxoglutarate + CO2 (R00268, EC 1.1.1.42). Catalysed by isocitrate dehydrogenase: LNP27_13615.
  2-Oxoglutarate <=> L-Glutamate. L-Glutamate + NADP+ + H2O <=> 2-Oxoglutarate + Ammonia + NADPH + H+ (R00248, EC 1.4.1.13, 1.4.1.4). Catalysed by glutamate dehydrogenase (NADP+): gdhA (LNP27_04610), gdhA (LNP27_04615); glutamate synthase (NADPH) large chain: gltB (LNP27_13700); glutamate synthase (NADPH) small chain: LNP27_13705.
  5-Oxopentanoate <=> Glutarate. 5-Oxopentanoate + NAD+ + H2O <=> Glutarate + NADH + H+ (R02401, EC 1.2.1.20). Catalysed by succinate-semialdehyde dehydrogenase / glutarate-semialdehyde dehydrogenase: LNP27_07555.
  Glutaryl-CoA <=> Crotonoyl-CoA. Glutaryl-CoA + Electron-transferring flavoprotein <=> Crotonoyl-CoA + Reduced electron-transferring flavoprotein + CO2 (R02488, EC 1.3.8.6). Catalysed by glutaryl-CoA dehydrogenase: LNP27_02890.
  L-2-Aminoadipate 6-semialdehyde <=> L-2-Aminoadipate (R13037). Catalysed by L-aminoadipate-semialdehyde dehydrogenase: LNP27_04455.
  Glycine <=> L-Serine. 5,10-Methylenetetrahydrofolate + Glycine + H2O <=> Tetrahydrofolate + L-Serine (R00945, EC 2.1.2.1). Catalysed by glycine hydroxymethyltransferase: LNP27_12245.
  2-Phospho-D-glycerate <=> Phosphoenolpyruvate. 2-Phospho-D-glycerate <=> Phosphoenolpyruvate + H2O (R00658, EC 4.2.1.11). Catalysed by enolase 1/2/3: eno (LNP27_01340).
  Phenylacetyl-CoA <=> 2-(1,2-Epoxy-1,2-dihydrophenyl)acetyl-CoA. Phenylacetyl-CoA + Oxygen + NADPH + H+ <=> 2-(1,2-Epoxy-1,2-dihydrophenyl)acetyl-CoA + H2O + NADP+ (R09838, EC 1.14.13.149). Catalysed by ring-1,2-phenylacetyl-CoA epoxidase subunit PaaE: LNP27_03750.
  (3S)-3-Hydroxyadipyl-CoA <=> 3-Oxoadipyl-CoA. (3S)-3-Hydroxyadipyl-CoA + NAD+ <=> 3-Oxoadipyl-CoA + NADH + H+ (R06941, EC 1.1.1.157). Catalysed by 3-hydroxybutyryl-CoA dehydrogenase: LNP27_12395.
  3-Oxoadipyl-CoA <=> Succinyl-CoA. Succinyl-CoA + Acetyl-CoA <=> CoA + 3-Oxoadipyl-CoA (R00829, EC 2.3.1.16). Catalysed by acetyl-CoA acyltransferase: LNP27_08205.
  Acetate <=> Acetyl-CoA. ATP + Acetate + CoA <=> AMP + Diphosphate + Acetyl-CoA (R00235, EC 6.2.1.1). Catalysed by acetyl-CoA synthetase: acs (LNP27_02455), acs (LNP27_11540).
  10-Formyltetrahydrofolate <=> 5,10-Methenyltetrahydrofolate. 5,10-Methenyltetrahydrofolate + H2O <=> 10-Formyltetrahydrofolate + H+ (R01655, EC 3.5.4.9). Catalysed by methylenetetrahydrofolate dehydrogenase (NADP+) / methenyltetrahydrofolate cyclohydrolase: LNP27_14895.
  5,10-Methenyltetrahydrofolate <=> 5,10-Methylenetetrahydrofolate. 5,10-Methylenetetrahydrofolate + NADP+ <=> 5,10-Methenyltetrahydrofolate + NADPH (R01220, EC 1.5.1.5). Catalysed by methylenetetrahydrofolate dehydrogenase (NADP+) / methenyltetrahydrofolate cyclohydrolase: LNP27_14895.
  5,10-Methylenetetrahydrofolate <=> 5-Methyltetrahydrofolate. 5-Methyltetrahydrofolate + NAD+ <=> 5,10-Methylenetetrahydrofolate + NADH + H+ (R07168, EC 1.5.1.54). Catalysed by methylenetetrahydrofolate reductase (NADH): metF (LNP27_01995).
  (2R)-3-Sulfolactate <=> 3-Sulfopyruvate. (2R)-3-Sulfolactate + NAD+ <=> 3-Sulfopyruvate + NADH + H+ (R07136, EC 1.1.1.37). Catalysed by malate dehydrogenase: mdh.
  L-Aspartate <=> 4-Phospho-L-aspartate. ATP + L-Aspartate <=> ADP + 4-Phospho-L-aspartate (R00480, EC 2.7.2.4). Catalysed by aspartate kinase: LNP27_05565; bifunctional aspartokinase / homoserine dehydrogenase 1: thrA (LNP27_02070), thrA (LNP27_12940).
  4-Phospho-L-aspartate <=> L-Aspartate 4-semialdehyde. L-Aspartate 4-semialdehyde + Orthophosphate + NADP+ <=> 4-Phospho-L-aspartate + NADPH + H+ (R02291, EC 1.2.1.11). Catalysed by aspartate-semialdehyde dehydrogenase: LNP27_02980.
  D-Altronate <=> 2-Dehydro-3-deoxy-D-gluconate. D-Altronate <=> 2-Dehydro-3-deoxy-D-gluconate + H2O (R01540, EC 4.2.1.7). Catalysed by altronate hydrolase: LNP27_14000.
  D-Fructose 6-phosphate <=> D-Fructose 1,6-bisphosphate. ATP + D-Fructose 6-phosphate <=> ADP + D-Fructose 1,6-bisphosphate (R00756, EC 2.7.1.11). Catalysed by 6-phosphofructokinase 1: pfkA (LNP27_12815).
  Oxaloacetate <=> Phosphoenolpyruvate. ATP + Oxaloacetate <=> ADP + Phosphoenolpyruvate + CO2 (R00341, EC 4.1.1.49). Catalysed by phosphoenolpyruvate carboxykinase (ATP): pckA (LNP27_02680).
  (S)-Malate <=> Pyruvate + CO2. (S)-Malate + NADP+ <=> Pyruvate + CO2 + NADPH + H+ (R00216, EC 1.1.1.40). Catalysed by malate dehydrogenase (oxaloacetate-decarboxylating)(NADP+): LNP27_05915.
  Sulfate <=> Adenylyl sulfate. ATP + Sulfate <=> Diphosphate + Adenylyl sulfate (R00529, EC 2.7.7.4). Catalysed by sulfate adenylyltransferase subunit 1: LNP27_02030; sulfate adenylyltransferase subunit 2: LNP27_02040.
  3'-Phosphoadenylyl sulfate <=> Sulfite. Thioredoxin + 3'-Phosphoadenylyl sulfate <=> Thioredoxin disulfide + Sulfite + Adenosine 3',5'-bisphosphate (R02021, EC 1.8.4.8). Catalysed by phosphoadenosine phosphosulfate reductase: LNP27_02045.
  Sulfite <=> Hydrogen sulfide. Hydrogen sulfide + 3 NADP+ + 3 H2O <=> Sulfite + 3 NADPH + 3 H+ (R00858, EC 1.8.1.2). Catalysed by sulfite reductase (NADPH) flavoprotein alpha-component: LNP27_09810.
  Nitrite <=> Ammonia. Ammonia + 2 H2O + 6 Oxidized ferredoxin <=> Nitrite + 6 Reduced ferredoxin + 6 H+ (R00790, EC 1.7.7.1). Catalysed by ferredoxin-nitrite reductase: LNP27_02025.
  Thiosulfate <=> Tetrathionate. 2 Thiosulfate + Decylubiquinone <=> Tetrathionate + Decylubiquinol (R07177, EC 1.8.5.2). Catalysed by thiosulfate dehydrogenase (quinone): LNP27_13005.
  Acetaldehyde <=> Acetate. Acetaldehyde + NAD+ + H2O <=> Acetate + NADH + H+ (R00710, EC 1.2.1.3). Catalysed by aldehyde dehydrogenase (NAD+): LNP27_08750.
  Succinate <=> Succinyl-CoA. Succinyl-CoA + Acetate <=> Acetyl-CoA + Succinate (R10343, EC 2.8.3.18). Catalysed by succinyl-CoA:acetate CoA-transferase: LNP27_10690.
  Fumarate + Acetoacetate <=> 4-Fumarylacetoacetate. Acetoacetate + Fumarate <=> 4-Fumarylacetoacetate + H2O (R01364, EC 3.7.1.2). Catalysed by fumarylacetoacetase: fahA (LNP27_12250).
  (S)-Malate <=> Glyoxylate. (S)-Malate + CoA <=> Acetyl-CoA + H2O + Glyoxylate (R00472, EC 2.3.3.9). Catalysed by malate synthase: aceB (LNP27_03045).
  Pyruvate <=> Phosphoenolpyruvate. ATP + Pyruvate <=> ADP + Phosphoenolpyruvate (R00200, EC 2.7.1.40). Catalysed by pyruvate kinase: pyk (LNP27_04740).
  Pyruvate <=> Acetyl-CoA. Pyruvate + CoA + NAD+ <=> Acetyl-CoA + CO2 + NADH + H+ (R00209, EC 1.2.1.104). Catalysed by pyruvate dehydrogenase E1 component subunit alpha: pdhA (LNP27_01730); pyruvate dehydrogenase E1 component subunit beta: LNP27_02135; dihydrolipoyl dehydrogenase: lpdA (LNP27_08030), lpdA (LNP27_13100); pyruvate dehydrogenase E2 component (dihydrolipoyllysine-residue acetyltransferase): LNP27_01735.
  Succinate semialdehyde <=> Succinate. Succinate semialdehyde + NAD+ + H2O <=> Succinate + NADH + H+ (R00713, EC 1.2.1.16). Catalysed by succinate-semialdehyde dehydrogenase / glutarate-semialdehyde dehydrogenase: LNP27_07555.
  Succinate semialdehyde <=> Succinate. Succinate semialdehyde + NADP+ + H2O <=> Succinate + NADPH + H+ (R00714, EC 1.2.1.16, 1.2.1.79). Catalysed by succinate-semialdehyde dehydrogenase / glutarate-semialdehyde dehydrogenase: LNP27_07555.
  (S)-3-Hydroxybutanoyl-CoA <=> Acetoacetyl-CoA. (S)-3-Hydroxybutanoyl-CoA + NADP+ <=> Acetoacetyl-CoA + NADPH + H+ (R01976, EC 1.1.1.157). Catalysed by 3-hydroxybutyryl-CoA dehydrogenase: LNP27_12395.
  L-Glutamate <=> L-Glutamine. 2 L-Glutamate + NADP+ <=> L-Glutamine + 2-Oxoglutarate + NADPH + H+ (R00114, EC 1.4.1.13). Catalysed by glutamate synthase (NADPH) large chain: gltB; glutamate synthase (NADPH) small chain: LNP27_13705.
  2-Oxoglutarate <=> Succinyl-CoA. 2-Oxoglutarate + CoA + NAD+ <=> Succinyl-CoA + CO2 + NADH + H+ (R08549, EC 1.2.1.105). Catalysed by 2-oxoglutarate dehydrogenase E1 component: LNP27_05060; dihydrolipoyl dehydrogenase: lpdA; 2-oxoglutarate dehydrogenase E2 component (dihydrolipoamide succinyltransferase): odhB (LNP27_05075), LNP27_07430.
  L-Glutamate <=> L-Glutamyl-tRNA(Glu). tRNA(Glu) + L-Glutamate + ATP <=> L-Glutamyl-tRNA(Glu) + Diphosphate + AMP (R05578, EC 6.1.1.17). Catalysed by glutamyl-tRNA synthetase: gltX (LNP27_03915).
  L-Glutamyl-tRNA(Glu) <=> (S)-4-Amino-5-oxopentanoate. L-Glutamyl-tRNA(Glu) + NADPH + H+ <=> (S)-4-Amino-5-oxopentanoate + tRNA(Glu) + NADP+ (R04109, EC 1.2.1.70). Catalysed by glutamyl-tRNA reductase: hemA (LNP27_04145).
  (S)-4-Amino-5-oxopentanoate <=> 5-Aminolevulinate. 5-Aminolevulinate <=> (S)-4-Amino-5-oxopentanoate (R02272, EC 5.4.3.8). Catalysed by glutamate-1-semialdehyde 2,1-aminomutase: hemL (LNP27_07005).
  5-Aminolevulinate <=> Porphobilinogen. 2 5-Aminolevulinate <=> Porphobilinogen + 2 H2O (R00036, EC 4.2.1.24). Catalysed by porphobilinogen synthase: hemB (LNP27_04185).
  Porphobilinogen <=> Hydroxymethylbilane. 4 Porphobilinogen + H2O <=> Hydroxymethylbilane + 4 Ammonia (R00084, EC 2.5.1.61). Catalysed by hydroxymethylbilane synthase: hemC (LNP27_04150).
  Hydroxymethylbilane <=> Uroporphyrinogen III. Hydroxymethylbilane <=> Uroporphyrinogen III + H2O (R03165, EC 4.2.1.75). Catalysed by uroporphyrinogen-III synthase: LNP27_04165, LNP27_05425.
  Uroporphyrinogen III <=> Precorrin 2. 2 S-Adenosyl-L-methionine + Uroporphyrinogen III <=> 2 S-Adenosyl-L-homocysteine + Precorrin 2 (R03194, EC 2.1.1.107). Catalysed by uroporphyrin-III C-methyltransferase: cobA (LNP27_02020).
  Isocitrate <=> Glyoxylate. Isocitrate <=> Succinate + Glyoxylate (R00479, EC 4.1.3.1). Catalysed by isocitrate/methylisocitrate lyase: aceA.
  3-Phospho-D-glycerate <=> 3-Phosphonooxypyruvate. 3-Phospho-D-glycerate + NAD+ <=> 3-Phosphonooxypyruvate + NADH + H+ (R01513, EC 1.1.1.95). Catalysed by D-3-phosphoglycerate dehydrogenase / 2-oxoglutarate reductase: LNP27_13415.
  D-Glyceraldehyde 3-phosphate <=> 3-Phospho-D-glycerate. D-Glyceraldehyde 3-phosphate + NADP+ + H2O <=> 3-Phospho-D-glycerate + NADPH + H+ (R01058, EC 1.2.1.9). Catalysed by glyceraldehyde-3-phosphate dehydrogenase (NADP+): LNP27_08565.
  Glycerone phosphate <=> Methylglyoxal. Glycerone phosphate <=> Methylglyoxal + Orthophosphate (R01016, EC 4.2.3.3). Catalysed by methylglyoxal synthase: LNP27_12800.
  D-Ribose 5-phosphate <=> 5-Phospho-alpha-D-ribose 1-diphosphate. ATP + D-Ribose 5-phosphate <=> AMP + 5-Phospho-alpha-D-ribose 1-diphosphate (R01049, EC 2.7.6.1). Catalysed by ribose-phosphate pyrophosphokinase: LNP27_03230.
  L-Serine <=> O-Acetyl-L-serine. L-Serine + Acetyl-CoA <=> O-Acetyl-L-serine + CoA (R00586, EC 2.3.1.30). Catalysed by serine O-acetyltransferase: LNP27_08025.
  Hydrogen sulfide + O-Acetyl-L-serine <=> Acetate + L-Cysteine. O-Acetyl-L-serine + Hydrogen sulfide <=> L-Cysteine + Acetate (R00897, EC 2.5.1.47). Catalysed by cysteine synthase: cysK (LNP27_08020).
  L-Serine <=> 5,10-Methylenetetrahydromethanopterin. L-Serine + 5,6,7,8-Tetrahydromethanopterin <=> 5,10-Methylenetetrahydromethanopterin + Glycine + H2O (R09099, EC 2.1.2.1). Catalysed by glycine hydroxymethyltransferase: LNP27_12245.
  2-Phospho-D-glycerate <=> 3-Phospho-D-glycerate (R01518, EC 5.4.2.12). Catalysed by 2,3-bisphosphoglycerate-independent phosphoglycerate mutase: gpmI (LNP27_06360).
  alpha-D-Glucose 6-phosphate <=> beta-D-Fructose 6-phosphate (R02740, EC 5.3.1.9). Catalysed by glucose-6-phosphate isomerase: pgi.
  Homogentisate <=> 4-Maleylacetoacetate. Homogentisate + Oxygen <=> 4-Maleylacetoacetate (R02519, EC 1.13.11.5). Catalysed by homogentisate 1,2-dioxygenase: LNP27_04670.
  L-Aspartate 4-semialdehyde <=> (2S,4S)-4-Hydroxy-2,3,4,5-tetrahydrodipicolinate. L-Aspartate 4-semialdehyde + Pyruvate <=> (2S,4S)-4-Hydroxy-2,3,4,5-tetrahydrodipicolinate + H2O (R10147, EC 4.3.3.7). Catalysed by 4-hydroxy-tetrahydrodipicolinate synthase: dapA (LNP27_12480).
  3-Hydroxypimeloyl-CoA <=> 3-Oxopimeloyl-CoA. 3-Hydroxypimeloyl-CoA + NAD+ <=> 3-Oxopimeloyl-CoA + NADH + H+ (R05305, EC 1.1.1.35). Catalysed by 3-hydroxyacyl-CoA dehydrogenase: LNP27_08210.
  3-Oxopimeloyl-CoA <=> Glutaryl-CoA. 3-Oxopimeloyl-CoA + CoA <=> Glutaryl-CoA + Acetyl-CoA (R05586, EC 2.3.1.16). Catalysed by acetyl-CoA acyltransferase: LNP27_08205.
  5-Hydroxyisourate <=> 5-Hydroxy-2-oxo-4-ureido-2,5-dihydro-1H-imidazole-5-carboxylate. 5-Hydroxyisourate + H2O <=> 5-Hydroxy-2-oxo-4-ureido-2,5-dihydro-1H-imidazole-5-carboxylate (R06601, EC 3.5.2.17). Catalysed by 5-hydroxyisourate hydrolase: uraH (LNP27_05345).
  Ammonia <=> L-Glutamine. ATP + L-Glutamate + Ammonia <=> ADP + Orthophosphate + L-Glutamine (R00253, EC 6.3.1.2). Catalysed by glutamine synthetase: LNP27_00160.
  3'-Phosphoadenylyl sulfate <=> Adenylyl sulfate. 3'-Phosphoadenylyl sulfate + H2O <=> Adenylyl sulfate + Orthophosphate (R00508, EC 3.1.3.7). Catalysed by bifunctional oligoribonuclease and PAP phosphatase NrnA: LNP27_00110.
  O-Succinyl-L-homoserine + Hydrogen sulfide <=> L-Homocysteine + Succinate (R01288, EC 2.5.1.-). Catalysed by O-succinylhomoserine sulfhydrylase: LNP27_02060.
  Thiosulfate <=> Sulfite. Thiosulfate + Cyanide ion <=> Sulfite + Thiocyanate (R01931, EC 2.8.1.1). Catalysed by thiosulfate sulfurtransferase: LNP27_14095, LNP27_14100.
  UDP-glucose <=> UDP-glucuronate. UDP-glucose + H2O + 2 NAD+ <=> UDP-glucuronate + 2 NADH + 2 H+ (R00286, EC 1.1.1.22). Catalysed by UDPglucose 6-dehydrogenase: LNP27_01295.
  O-Phospho-L-serine <=> L-Serine. O-Phospho-L-serine + H2O <=> L-Serine + Orthophosphate (R00582, EC 3.1.3.3). Catalysed by phosphoserine phosphatase: serB (LNP27_06190).
  Ethanol <=> Acetaldehyde. Ethanol + NADP+ <=> Acetaldehyde + NADPH + H+ (R00746, EC 1.1.1.2). Catalysed by alcohol dehydrogenase (NADP+): LNP27_12210.
  D-Fructose 1-phosphate <=> Glycerone phosphate. D-Fructose 1-phosphate <=> Glycerone phosphate + D-Glyceraldehyde (R02568, EC 4.1.2.13). Catalysed by fructose-bisphosphate aldolase, class II: fbaA.
  D-Glucose 1-phosphate <=> alpha-D-Glucose. D-Glucose 1-phosphate + H2O <=> alpha-D-Glucose + Orthophosphate (R00947, EC 3.1.3.10). Catalysed by glucose-1-phosphatase: LNP27_15200.
  alpha-D-Glucose <=> beta-D-Glucose (R01602, EC 5.1.3.3). Catalysed by aldose 1-epimerase: LNP27_03185.
  D-Glucose 1-phosphate <=> alpha-D-Glucose 6-phosphate (R00959, EC 5.4.2.2). Catalysed by phosphoglucomutase: LNP27_14420.
  Butanoyl-CoA <=> Crotonoyl-CoA. Butanoyl-CoA + NAD+ <=> Crotonoyl-CoA + NADH + H+ (R01171, EC 1.3.1.44). Catalysed by enoyl-[acyl-carrier protein] reductase / trans-2-enoyl-CoA reductase (NAD+): LNP27_12450.
  Cholesterol <=> Cholest-4-en-3-one. Cholesterol + Oxygen <=> Cholest-4-en-3-one + Hydrogen peroxide (R01459, EC 1.1.3.6). Catalysed by cholesterol oxidase: LNP27_10740.
  Pyridoxamine <=> Pyridoxal. Pyridoxamine + H2O + Oxygen <=> Pyridoxal + Ammonia + Hydrogen peroxide (R01710, EC 1.4.3.5). Catalysed by pyridoxamine 5'-phosphate oxidase: pdxH (LNP27_08930).
  Pyridoxine <=> Pyridoxal. Pyridoxine + Oxygen <=> Pyridoxal + Hydrogen peroxide (R01711, EC 1.4.3.5). Catalysed by pyridoxamine 5'-phosphate oxidase: pdxH.
  L-Homoserine <=> O-Phospho-L-homoserine. ATP + L-Homoserine <=> ADP + O-Phospho-L-homoserine (R01771, EC 2.7.1.39). Catalysed by homoserine kinase: LNP27_12945.
  O-Phospho-L-homoserine <=> L-Threonine. O-Phospho-L-homoserine + H2O <=> L-Threonine + Orthophosphate (R01466, EC 4.2.3.1). Catalysed by threonine synthase: thrC (LNP27_12950).
  L-Threonine <=> Glycine. L-Threonine <=> Glycine + Acetaldehyde (R00751, EC 4.1.2.48). Catalysed by threonine aldolase: LNP27_13045.
  L-Homoserine <=> L-Aspartate 4-semialdehyde. L-Homoserine + NAD+ <=> L-Aspartate 4-semialdehyde + NADH + H+ (R01773, EC 1.1.1.3). Catalysed by bifunctional aspartokinase / homoserine dehydrogenase 1: thrA.
  L-Homoserine <=> L-Aspartate 4-semialdehyde. L-Homoserine + NADP+ <=> L-Aspartate 4-semialdehyde + NADPH + H+ (R01775, EC 1.1.1.3). Catalysed by bifunctional aspartokinase / homoserine dehydrogenase 1: thrA.
  LL-2,6-Diaminoheptanedioate <=> meso-2,6-Diaminoheptanedioate (R02735, EC 5.1.1.7). Catalysed by diaminopimelate epimerase: dapF (LNP27_00485).
  meso-2,6-Diaminoheptanedioate <=> L-Lysine. meso-2,6-Diaminoheptanedioate <=> L-Lysine + CO2 (R00451, EC 4.1.1.20). Catalysed by diaminopimelate decarboxylase: lysA (LNP27_13710).
  D-Allose 6-phosphate <=> D-Allulose 6-phosphate (R09030, EC 5.3.1.6). Catalysed by ribose 5-phosphate isomerase B: rpiB.
  3-Hydroxy-3-(4-methylpent-3-en-1-yl)glutaryl-CoA <=> 7-Methyl-3-oxo-6-octenoyl-CoA. 3-Hydroxy-3-(4-methylpent-3-en-1-yl)glutaryl-CoA <=> 7-Methyl-3-oxo-6-octenoyl-CoA + Acetate (R08090, EC 4.1.3.4). Catalysed by hydroxymethylglutaryl-CoA lyase: LNP27_05510.
  7-Methyl-3-oxo-6-octenoyl-CoA <=> 5-Methylhex-4-enoyl-CoA + Acetyl-CoA. 7-Methyl-3-oxo-6-octenoyl-CoA + CoA <=> 5-Methylhex-4-enoyl-CoA + Acetyl-CoA (R08091, EC 2.3.1.16). Catalysed by acetyl-CoA acyltransferase: LNP27_08205.
  5-Methyl-3-oxo-4-hexenoyl-CoA <=> 3-Methylcrotonyl-CoA. 5-Methyl-3-oxo-4-hexenoyl-CoA + CoA <=> 3-Methylcrotonyl-CoA + Acetyl-CoA (R08095, EC 2.3.1.16). Catalysed by acetyl-CoA acyltransferase: LNP27_08205.
  O-Phospho-L-serine <=> 3-Phosphonooxypyruvate. O-Phospho-L-serine + 2-Oxoglutarate <=> 3-Phosphonooxypyruvate + L-Glutamate (R04173, EC 2.6.1.52). Catalysed by phosphoserine aminotransferase: serC (LNP27_13410).
  2,3,4,5-Tetrahydrodipicolinate <=> (2S,4S)-4-Hydroxy-2,3,4,5-tetrahydrodipicolinate. 2,3,4,5-Tetrahydrodipicolinate + NAD+ + H2O <=> (2S,4S)-4-Hydroxy-2,3,4,5-tetrahydrodipicolinate + NADH + H+ (R04198, EC 1.17.1.8). Catalysed by 4-hydroxy-tetrahydrodipicolinate reductase: dapB (LNP27_14750).
  2,3,4,5-Tetrahydrodipicolinate <=> (2S,4S)-4-Hydroxy-2,3,4,5-tetrahydrodipicolinate. 2,3,4,5-Tetrahydrodipicolinate + NADP+ + H2O <=> (2S,4S)-4-Hydroxy-2,3,4,5-tetrahydrodipicolinate + NADPH + H+ (R04199, EC 1.17.1.8). Catalysed by 4-hydroxy-tetrahydrodipicolinate reductase: dapB.
  2,3,4,5-Tetrahydrodipicolinate <=> N-Succinyl-2-L-amino-6-oxoheptanedioate. Succinyl-CoA + 2,3,4,5-Tetrahydrodipicolinate + H2O <=> CoA + N-Succinyl-2-L-amino-6-oxoheptanedioate (R04365, EC 2.3.1.117). Catalysed by 2,3,4,5-tetrahydropyridine-2,6-dicarboxylate N-succinyltransferase: LNP27_07800.
  N-Succinyl-LL-2,6-diaminoheptanedioate <=> N-Succinyl-2-L-amino-6-oxoheptanedioate. N-Succinyl-LL-2,6-diaminoheptanedioate + 2-Oxoglutarate <=> N-Succinyl-2-L-amino-6-oxoheptanedioate + L-Glutamate (R04475, EC 2.6.1.17). Catalysed by acetylornithine/N-succinyldiaminopimelate aminotransferase: LNP27_07910, LNP27_12275.
  Chloroacetaldehyde <=> Chloroacetic acid. Chloroacetaldehyde + NAD+ + H2O <=> Chloroacetic acid + NADH + H+ (R05286, EC 1.2.1.3). Catalysed by aldehyde dehydrogenase (NAD+): LNP27_08750.
  trans-3-Chloroallyl aldehyde <=> trans-3-Chloroacrylic acid. trans-3-Chloroallyl aldehyde + H2O <=> trans-3-Chloroacrylic acid + 2 H+ (R05237, EC 1.2.1.3). Catalysed by aldehyde dehydrogenase (NAD+): LNP27_08750.
  cis-3-Chloroallyl aldehyde <=> cis-3-Chloroacrylic acid. cis-3-Chloroallyl aldehyde + H2O <=> cis-3-Chloroacrylic acid + 2 H+ (R05238, EC 1.2.1.3). Catalysed by aldehyde dehydrogenase (NAD+): LNP27_08750.
  Benzoylacetyl-CoA <=> Benzoyl-CoA. Benzoylacetyl-CoA + CoA <=> Benzoyl-CoA + Acetyl-CoA (R05506, EC 2.3.1.16). Catalysed by acetyl-CoA acyltransferase: LNP27_08205.
  Trimethylamine N-oxide <=> Trimethylamine. Trimethylamine + NADPH + H+ + Oxygen <=> Trimethylamine N-oxide + NADP+ + H2O (R05623, EC 1.14.13.148). Catalysed by trimethylamine monooxygenase: LNP27_12860.
  L-Fucono-1,5-lactone <=> L-Fuconate. L-Fucono-1,5-lactone + H2O <=> L-Fuconate (R10689, EC 3.1.1.120). Catalysed by L-fucono-1,5-lactonase: LNP27_13950.
  beta-L-Fucopyranose <=> L-Fucono-1,5-lactone. beta-L-Fucopyranose + NADP+ <=> L-Fucono-1,5-lactone + NADPH + H+ (R13105, EC 1.1.1.435). Catalysed by L-fucose dehydrogenase: LNP27_13945.
  3,24-Dioxocholest-4-en-26-oyl-CoA <=> 3-Oxochol-4-en-24-oyl-CoA. 3,24-Dioxocholest-4-en-26-oyl-CoA + CoA <=> 3-Oxochol-4-en-24-oyl-CoA + Propanoyl-CoA (R13467, EC 2.3.1.16). Catalysed by acetyl-CoA acyltransferase: LNP27_08205.
  3,22-Dioxochol-4-en-24-oyl-CoA <=> 3-Oxopregnene-20-carboxyl-CoA. 3,22-Dioxochol-4-en-24-oyl-CoA + CoA <=> 3-Oxopregnene-20-carboxyl-CoA + Acetyl-CoA (R13471, EC 2.3.1.16). Catalysed by acetyl-CoA acyltransferase: LNP27_08205.
  3-[(3aS,4S,5R,7aS)-5-Hydroxy-7a-methyl-1-oxooctahydro-1H-inden-4-yl]-3-oxopropanoyl-CoA <=> (3aS,4S,5R,7aS)-5-Hydroxy-7a-methyl-1-oxooctahydro-1H-indene-4-carboxyl-CoA + Acetyl-CoA. 3-[(3aS,4S,5R,7aS)-5-Hydroxy-7a-methyl-1-oxooctahydro-1H-inden-4-yl]-3-oxopropanoyl-CoA + CoA <=> (3aS,4S,5R,7aS)-5-Hydroxy-7a-methyl-1-oxooctahydro-1H-indene-4-carboxyl-CoA + Acetyl-CoA (R13479, EC 2.3.1.16). Catalysed by acetyl-CoA acyltransferase: LNP27_08205.
  9-Carboxy-6-methyl-3,7-dioxononanoyl-CoA <=> 7-Carboxy-4-methyl-5-oxoheptanoyl-CoA. 9-Carboxy-6-methyl-3,7-dioxononanoyl-CoA + CoA <=> 7-Carboxy-4-methyl-5-oxoheptanoyl-CoA + Acetyl-CoA (R13483, EC 2.3.1.16). Catalysed by acetyl-CoA acyltransferase: LNP27_08205.

[Other genes on the map]
  LNP27_02900: 2Fe-2S iron-sulfur cluster-binding protein [K04755]
  LNP27_13955: L-rhamnose mutarotase [K29028; EC 5.1.3.29]

[Modules complete in this genome]
  Pentose phosphate pathway, non-oxidative phase, fructose-6P => ribose-5P (M00007)
  Phosphate acetyltransferase-acetate kinase pathway, acetyl-CoA => acetate (M00579)
  CAM (Crassulacean acid metabolism), dark (M00168)
